Faecalibacterium prausnitzii A2-165 (pvilaca/metabolicmodels): TCA cycle I (prokaryotic)
Organism: Faecalibacterium prausnitzii
9 reactions.

- H2O + Acetyl-CoA + Oxaloacetate => H+ + Citrate + CoA in the cytosol. citrate synthase (EC 2.3.3.1), no gene assigned.
- Citrate <=> H2O + cis-Aconitate in the cytosol. aconitase (half-reaction A, Citrate hydro-lyase) (EC 4.2.1.3), no gene assigned.
- H2O + cis-Aconitate <=> Isocitrate in the cytosol. aconitase (half-reaction B, Isocitrate hydro-lyase) (EC 4.2.1.3), no gene assigned.
- NADP+ + Isocitrate <=> CO2 + NADPH + 2-Oxoglutarate in the cytosol. isocitrate dehydrogenase (NADP) (EC 1.1.1.42), no gene assigned.
- H2O + Fumarate <=> L-Malate in the cytosol. fumarase (EC 4.2.1.2), no gene assigned.
- Succinate + NAD+ <=> H+ + NADH + Fumarate in the cytosol. succinate dehydrogenase (EC 1.3.99.1), no gene assigned.
- Fumarate + Menaquinol 8 => Succinate + Menaquinone 8 in the cytosol. fumarate reductase (EC 1.3.99.1), no gene assigned.
- Succinate + Ubiquinone-8 => Fumarate + Ubiquinol-8 in the cytosol. succinate dehydrogenase (irreversible) (EC 1.3.99.1), no gene assigned.
- Fumarate + 2-Demethylmenaquinol 8 => Succinate + 2-Demethylmenaquinone 8 in the cytosol. fumarate reductase (EC 1.3.99.1), no gene assigned.